Toluene degradation in Mycobacterium bovis (strain BCG / Tokyo 172 / ATCC 35737 / TMC 1019)
Subsystem of Path2Models BMID000000141643, a genome-scale metabolic model of Mycobacterium bovis (strain BCG / Tokyo 172 / ATCC 35737 / TMC 1019). It holds 5 reactions and 5 genes.
The model assigns no subsystems; reactions are grouped by the KEGG pathway of their KEGG reaction, so a group may be only a fragment of its pathway. Arrows are two-way because the pipeline did not curate directions.

- H(+) + NADH(2-) + dioxygen + toluene <-> toluene-cis-1,2-dihydrodiol + NAD(+) in the intracellular. toluene,NADH:oxygen oxidoreductase (1,2-hydroxylating) (EC 1.14.12.11), encoded by JTY_1889. KEGG R03559.
- H2O + 3-Chloro-2-methyldienelactone <-> H(+) + 3-chloro-2-methyl-maleylacetate in the intracellular. dienelactone hydrolase (EC 3.1.1.45), encoded by JTY_2068 or JTY_2776. KEGG R09220.
- H2O + 2-chloro-5-methyl-dienelactone <-> H(+) + 2-chloro-5-methyl-maleylacetate in the intracellular. dienelactone hydrolase (EC 3.1.1.-, 3.1.1.45), encoded by JTY_2068 or JTY_2776. KEGG R09222.
- 4-carboxylatomethyl-3-methylbut-2-en-1,4-olide(1-) <-> 4-methyl-3-oxoadipate-enol-lactone in the intracellular. 3-methyl-5-oxo-2,5-dihydrofuran-2-acetate delta3-delat2-isomerase (EC 5.3.3.-, 5.3.3.4, 5.5.1.-), encoded by MetaCyc_GHDN_329_MONOMER. KEGG R09225.
- H2O + (E)-2-benzylidenesuccinyl-CoA(5-) <-> 2-carboxymethyl-3-hydroxyphenylpropionyl-CoA in the intracellular. R05599 (EC 4.2.1.-), encoded by MetaCyc_GHDN_1187_MONOMER. KEGG R05599.